One subsystem of Streptococcus_pneumoniae_R6_SEED_model (yw595/SEED), a genome-scale metabolic model of Streptococcus pneumoniae R6: 18 reactions and 12 genes.

1. O-Acetyl-L-homoserine acetate-lyase (adding methanethiol), EC 2.5.1.49
   H2S2O3 + O-Acetyl-L-homoserine + trdrd ⇌ Acetate + Sulfite + Homocysteine + trdox  (cytosol)
   Genes: peg.1094

2. O-Acetyl-L-homoserine succinate-lyase (adding cysteine), EC 2.5.1.49
   L-Cysteine + O-Acetyl-L-homoserine ⇌ Acetate + Cystathionine  (cytosol)
   Genes: peg.1376

3. cysteine synthase (Thiosulfate), EC 4.2.99.8
   H2S2O3 + O-Acetyl-L-serine + trdrd ⇌ Acetate + Sulfite + L-Cysteine + trdox  (cytosol)
   Genes: peg.2012

4. O-Succinyl-L-homoserine succinate-lyase (adding cysteine), EC 4.2.99.9
   Succinate + Cystathionine ⇌ L-Cysteine + O-Succinyl-L-homoserine  (cytosol)
   Genes: peg.1376

5. O-Succinyl-L-homoserine succinate-lyase (adding cysteine), EC 2.5.1.48
   H2O + O-Succinyl-L-homoserine → NH3 + Succinate + H+ + 2-Oxobutyrate  (cytosol)
   Genes: peg.1376

6. O-Succinyl-L-homoserine succinate-lyase (adding cysteine), EC 2.5.1.48
   H2S + O-Succinyl-L-homoserine ⇌ Succinate + H+ + Homocysteine  (cytosol)
   Genes: peg.1094

7. 5-Methyltetrahydropteroyltri-L-glutamate:L-homocysteine, EC 2.1.1.14
   Homocysteine + 5-Methyltetrahydropteroyltri-L-glutamate ⇌ L-Methionine + Tetrahydropteroyltri-L-glutamate  (cytosol)
   Genes: peg.2154

8. ATP:L-methione S-adenosyltransferase, EC 2.5.1.6
   H2O + ATP + L-Methionine → Phosphate + PPi + S-Adenosyl-L-methionine  (cytosol)
   Genes: peg.671

9. S-(5-deoxy-D-ribos-5-yl)-L-homocysteine homocysteine-lyase, EC 4.4.1.21
   S-Ribosylhomocysteine ⇌ Homocysteine + 4-5-dihydroxy-2-3-pentanedione  (cytosol)
   Genes: peg.308

10. 5-methyltetrahydrofolate:NAD+ oxidoreductase, EC 1.5.1.20
   NAD + 5-Methyltetrahydrofolate ⇌ NADH + H+ + 5-10-Methylenetetrahydrofolate  (cytosol)
   Genes: peg.515

11. 5-methyltetrahydrofolate:NADP+ oxidoreductase, EC 1.5.1.20
   NADP + 5-Methyltetrahydrofolate ⇌ NADPH + H+ + 5-10-Methylenetetrahydrofolate  (cytosol)
   Genes: peg.515

12. L-Homoserine:NADP+ oxidoreductase, EC 1.1.1.3
   NADP + L-Homoserine ⇌ NADPH + H+ + L-Aspartate4-semialdehyde  (cytosol)
   Genes: peg.2183

13. O-Acetyl-L-homoserine acetate-lyase (adding methanethiol), EC 2.5.1.49
   H2S + O-Acetyl-L-homoserine → Acetate + H+ + Homocysteine  (cytosol)
   Genes: peg.1094

14. serine O-acetyltransferase, EC 2.3.1.30
   Acetyl-CoA + L-Serine → CoA + O-Acetyl-L-serine  (cytosol)
   Genes: peg.517

15. O3-Acetyl-L-serine acetate-lyase (adding hydrogen sulfide), EC 2.5.1.65
   H2S + O-Acetyl-L-serine → Acetate + H+ + L-Cysteine  (cytosol)
   Genes: peg.2012

16. ATP:L-homoserine O-phosphotransferase, EC 2.7.1.39
   ATP + L-Homoserine ⇌ ADP + O-Phospho-L-homoserine  (cytosol)
   Genes: peg.1217

17. S-Adenosyl-L-homocysteine homocysteinylribohydrolase, EC 3.2.2.9
   H2O + S-Adenosyl-homocysteine ⇌ Adenine + S-Ribosylhomocysteine  (cytosol)
   Genes: peg.894

18. Succinyl-CoA:L-homoserine O-succinyltransferase, EC 2.3.1.46
   Succinyl-CoA + L-Homoserine → CoA + O-Succinyl-L-homoserine  (cytosol)
   Genes: peg.1433

Subsystem: Methionine Biosynthesis